A KEGG organism pathway
Organism: Leclercia sp. LSNIH3 (Prokaryotes > Bacteria > Enterobacteria > Leclercia)
Genes are placed on KEGG's reference pathway by orthology. The organism may not use every step.

Reactions:
- Propenoyl-CoA <=> 3-Hydroxypropionyl-CoA. 3-Hydroxypropionyl-CoA <=> Propenoyl-CoA + H2O (R03045, EC 4.2.1.17). Catalysed by enoyl-CoA hydratase: C3F35_22330; 3-hydroxyacyl-CoA dehydrogenase / enoyl-CoA hydratase / 3-hydroxybutyryl-CoA epimerase: fadJ (C3F35_18745); 3-hydroxyacyl-CoA dehydrogenase / enoyl-CoA hydratase / 3-hydroxybutyryl-CoA epimerase / enoyl-CoA isomerase: fadB (C3F35_12915).
- (Z)-But-2-ene-1,2,3-tricarboxylate <=> (2S,3R)-3-Hydroxybutane-1,2,3-tricarboxylate. (2S,3R)-3-Hydroxybutane-1,2,3-tricarboxylate <=> (Z)-But-2-ene-1,2,3-tricarboxylate + H2O (R04425, EC 4.2.1.99). Catalysed by aconitate hydratase 2 / 2-methylisocitrate dehydratase: acnB (C3F35_07880); aconitate hydratase A / 2-methylisocitrate dehydratase: C3F35_03320, acnA (C3F35_21820).
- (2S,3R)-3-Hydroxybutane-1,2,3-tricarboxylate <=> Succinate. (2S,3R)-3-Hydroxybutane-1,2,3-tricarboxylate <=> Pyruvate + Succinate (R00409, EC 4.1.3.30). Catalysed by isocitrate/methylisocitrate lyase: C3F35_10520.
- Propanoyl-CoA <=> Propionyladenylate. Propionyladenylate + CoA <=> AMP + Propanoyl-CoA (R00926, EC 6.2.1.1). Catalysed by acetyl-CoA synthetase: acs (C3F35_10200).
- Propionyladenylate <=> Propanoate. ATP + Propanoate <=> Diphosphate + Propionyladenylate (R01354, EC 6.2.1.1). Catalysed by acetyl-CoA synthetase: acs.
- Propanoyl phosphate <=> Propanoyl-CoA. Propanoyl-CoA + Orthophosphate <=> Propanoyl phosphate + CoA (R00921, EC 2.3.1.8). Catalysed by phosphate acetyltransferase: C3F35_18920.
- 2-Oxobutanoate <=> Propanoyl-CoA. 2-Oxobutanoate + CoA <=> Propanoyl-CoA + Formate (R06987, EC 2.3.1.54). Catalysed by formate C-acetyltransferase: pflB (C3F35_03950), pflB (C3F35_14900).
- Enzyme N6-(dihydrolipoyl)lysine => Enzyme N6-(lipoyl)lysine. Enzyme N6-(dihydrolipoyl)lysine + NAD+ <=> Enzyme N6-(lipoyl)lysine + NADH + H+ (R07618, EC 1.8.1.4). Catalysed by dihydrolipoyl dehydrogenase: lpdA (C3F35_07900).
- Propanoate <=> Propanoyl phosphate. ATP + Propanoate <=> ADP + Propanoyl phosphate (R01353, EC 2.7.2.1, 2.7.2.15). Catalysed by acetate kinase: C3F35_18925; propionate kinase: C3F35_14895.
- Propenoyl-CoA => Propanoyl-CoA. Propanoyl-CoA + NADP+ <=> Propenoyl-CoA + NADPH + H+ (R00919, EC 1.3.1.-). Catalysed by acrylyl-CoA reductase (NADPH): C3F35_14260, C3F35_25415.
- beta-Alanine <=> 3-Oxopropanoate. beta-Alanine + 2-Oxoglutarate <=> 3-Oxopropanoate + L-Glutamate (R00908, EC 2.6.1.19). Catalysed by 4-aminobutyrate aminotransferase / (S)-3-amino-2-methylpropionate transaminase / 5-aminovalerate transaminase: C3F35_09150.
- Acetyl-CoA => Malonyl-CoA. ATP + Acetyl-CoA + HCO3- <=> ADP + Orthophosphate + Malonyl-CoA (R00742, EC 6.4.1.2). Catalysed by acetyl-CoA carboxylase, biotin carboxylase subunit: accC (C3F35_14225); acetyl-CoA carboxylase carboxyl transferase subunit alpha: C3F35_07595; acetyl-CoA carboxylase carboxyl transferase subunit beta: C3F35_18830; acetyl-CoA carboxylase biotin carboxyl carrier protein: C3F35_14230.
- Succinate <=> Succinyl-CoA. ATP + Succinate + CoA <=> ADP + Orthophosphate + Succinyl-CoA (R00405, EC 6.2.1.5). Catalysed by succinyl-CoA synthetase alpha subunit: C3F35_05080; succinyl-CoA synthetase beta subunit: C3F35_05085.
- 2-Hydroxybutanoic acid <=> 2-Oxobutanoate. 2-Hydroxybutanoic acid + NAD+ <=> 2-Oxobutanoate + NADH + H+ (R01000, EC 1.1.1.27). Catalysed by L-lactate dehydrogenase: C3F35_00650.
- Glycerone phosphate => Methylglyoxal. Glycerone phosphate <=> Methylglyoxal + Orthophosphate (R01016, EC 4.2.3.3). Catalysed by methylglyoxal synthase: mgsA (C3F35_03680).
- Methylglyoxal => Hydroxyacetone. Methylglyoxal + NADPH + H+ <=> Hydroxyacetone + NADP+ (R02528, EC 1.1.1.-). Catalysed by NADP-dependent alcohol dehydrogenase: C3F35_15455.
- Hydroxyacetone => Propane-1,2-diol. Propane-1,2-diol + NAD+ <=> Hydroxyacetone + NADH + H+ (R10717, EC 1.1.1.6). Catalysed by glycerol dehydrogenase: gldA (C3F35_12395).
- (S)-Lactaldehyde <=> Methylglyoxal. (S)-Lactaldehyde + NAD+ <=> Methylglyoxal + NADH + H+ (R10715, EC 1.1.1.6). Catalysed by glycerol dehydrogenase: gldA.

Name of this pathway: Propanoate metabolism - Leclercia sp. LSNIH3
KEGG pathway leh00640
Class: Metabolism > Carbohydrate metabolism
